28035.9 (emmamglass/PATHGENN): Benzoate degradation
Organism: Staphylococcus lugdunensis
7 reactions and 9 genes.
The model file names no subsystems; reactions are grouped by the subsystem or pathway that their identifiers have in BiGG, VMH, KEGG or MetaCyc, so a group may be only a fragment of its pathway.
Gene identifiers with a prefix, such as npn:JI59_21770, appear to be sequence matches in KEGG and can belong to other species.

1. 2,3-Dihydroxybenzoate carboxy-lyase, EC 4.1.1.46
   2,3-Dihydroxybenzoate + H+ => CO2 + Catechol  (cytosol)
   Genes: npn:JI59_21770

2. Catechol:oxygen 2,3-oxidoreductase(decyclizing), EC 1.13.11.2
   O2 + Catechol => 2-Hydroxymuconic semialdehyde + H+  (cytosol)
   Genes: slg:SLGD_00480 or slg:SLGD_01709

3. 2,3-dihydroxybenzenesulfonate 2,3-dioxygenase, EC 1.13.11.2
   3-Sulfocatechol + H2O + O2 => 2-Hydroxymuconate + 2 H+ + Sulfite  (cytosol)
   Genes: slg:SLGD_00480 or slg:SLGD_01709

4. 4-oxalocrotonate tautomerase, EC 5.3.2.-, 5.3.2.6
   2-Hydroxymuconate <=> 4-Oxalocrotonate  (cytosol)
   Genes: sln:SLUG_15360

5. 2-Hydroxy-4-oxobutane-1,2,4-tricarboxylate 2,3-hydro-lyase, EC 4.2.1.83
   4-Carboxy-4-hydroxy-2-oxoadipate <=> 4-Oxalomesaconate + H2O  (cytosol)
   Genes: sacs:SUSAZ_05460

6. 4-Carboxymuconolactone carboxy-lyase, EC 4.1.1.44
   4-Carboxymuconolactone + H+ => CO2 + 3-oxoadipate-enol-lactone  (cytosol)
   Genes: arf:AR1Y2_2158

7. 4-Carboxymethylbut-3-en-4-olide enol-lactonohydrolase, EC 3.1.1.24
   3-oxoadipate-enol-lactone + H2O <=> 3-Oxoadipate + H+  (cytosol)
   Genes: sauo:BV401_01770 or pll:I858_003645 or sscu:CEP64_11260

Genes: npn:JI59_21770, sauo:BV401_01770, pll:I858_003645, sscu:CEP64_11260, slg:SLGD_00480, slg:SLGD_01709, sln:SLUG_15360, sacs:SUSAZ_05460, arf:AR1Y2_2158